# Nitrogen metabolism - Cutibacterium acnes C1
KEGG pathway pacc00910
Organism: Cutibacterium acnes C1 (Prokaryotes > Bacteria > Actinomycetota > Cutibacterium)
Projected from a reference pathway through KEGG orthologs, so not all of it need apply to this organism.
Class: Metabolism > Energy metabolism

The biological process of the nitrogen cycle is a complex interplay among different microorganisms catalyzing different reactions, where nitrogen is found in various oxidation states ranging from +5 in nitrate to -3 in ammonia. The core nitrogen cycle involves four reduction pathways and two oxidation pathways. Nitrogen fixation is the process of reducing atmospheric molecular nitrogen to ammonia, a biologically useful reduced form incorporated into amino acids and other vital compounds. The ability of fixing atmospheric nitrogen by the nitrogenase enzyme complex is present in restricted prokaryotes (diazotrophs). The other reduction pathways are assimilatory nitrate reduction and dissimilatory nitrate reduction both for conversion to ammonia, and denitrification. Denitrification is a respiration in which nitrate or nitrite is reduced as a terminal electron acceptor under low oxygen or anoxic conditions, producing gaseous nitrogen compounds (N2, NO and N2O) to the atmosphere. The two oxidation pathways are nitrification and anaerobic ammonium oxidation (anammox). Nitrification is the oxidation of ammonia (NH3) with oxygen into nitrite followed by the oxidation of nitrite into nitrate. The first step is performed by ammonia-oxidizing microorganisms (e.g., Nitrosomonas and Nitrosococcus) and the second step by nitrite-oxidizing microorganisms (e.g., Nitrobacter). Anammox is a biochemical process of oxidizing ammonium (NH4+) into dinitrogen gas (N2) using nitrite as an electron acceptor. It occurs in the anammoxosome, a membrane bound compartment inside the cytoplasm, of anammox bacteria (e.g., Planctomycetes).

## Dissimilatory nitrate reduction, nitrate => ammonia (module M00530, partly present)
(1) Nitrate => Nitrite. Nitrite + Acceptor + H2O <=> Nitrate + Reduced acceptor (R00798, EC 1.7.99.-). Catalysed by nitrate reductase / nitrite oxidoreductase, alpha subunit: narZ (PAC1_02625); nitrate reductase / nitrite oxidoreductase, beta subunit: narY (PAC1_02620); nitrate reductase gamma subunit: PAC1_02610. Alternatively: Nitrate + Hydroquinone <=> Nitrite + Quinone + H2O (R09497, EC 1.7.5.1). Catalysed by nitrate reductase / nitrite oxidoreductase, alpha subunit: narZ; nitrate reductase / nitrite oxidoreductase, beta subunit: narY; nitrate reductase gamma subunit: PAC1_02610.
(2) Nitrite => Ammonia. Reaction R00787 or R05712. No gene is listed for this step.

## Further reactions
* Nitric oxide => Nitrous oxide. 2 Nitric oxide + 2 Ferrocytochrome c + 2 H+ <=> Nitrous oxide + 2 Ferricytochrome c + H2O (R00294, EC 1.7.2.5). Catalysed by nitric oxide reductase subunit B: PAC1_10095.
* Carbamoyl phosphate => Carbamate. ATP + Carbamate <=> ADP + Carbamoyl phosphate (R01395, EC 2.7.2.2). Catalysed by carbamate kinase: PAC1_03035.
* Ammonia => L-Glutamine. ATP + L-Glutamate + Ammonia <=> ADP + Orthophosphate + L-Glutamine (R00253, EC 6.3.1.2). Catalysed by glutamine synthetase: PAC1_03450, PAC1_03485.
* L-Glutamate <=> Ammonia. L-Glutamate + NAD+ + H2O <=> 2-Oxoglutarate + Ammonia + NADH + H+ (R00243, EC 1.4.1.2). Catalysed by glutamate dehydrogenase: PAC1_06960.
* L-Glutamate <=> Ammonia. L-Glutamate + NADP+ + H2O <=> 2-Oxoglutarate + Ammonia + NADPH + H+ (R00248, EC 1.4.1.13, 1.4.1.4). Catalysed by glutamate dehydrogenase (NADP+): PAC1_07965; glutamate synthase (NADPH) large chain: PAC1_05935; glutamate synthase (NADPH) small chain: PAC1_05940.
* L-Glutamine => L-Glutamate. 2 L-Glutamate + NADP+ <=> L-Glutamine + 2-Oxoglutarate + NADPH + H+ (R00114, EC 1.4.1.13). Catalysed by glutamate synthase (NADPH) large chain: PAC1_05935; glutamate synthase (NADPH) small chain: PAC1_05940.

## Other genes on the map
* PAC1_02630: nitrite extrusion protein [K02575]
